Organism: Saccharomyces cerevisiae S288C
Source: YMDB

Reactions of these enzymes among the pathway's metabolites
1. PA(14:0/15:0) + Hydrogen Ion + Cytidine triphosphate => Pyrophosphate + CDP-DG(14:0/15:0); enzyme: Phosphatidate cytidylyltransferase (CDS1), Phosphatidate cytidylyltransferase, mitochondrial (TAM41)
2. CDP-DG(14:0/15:0) + Glycerol 3-phosphate => PGP(14:0/15:0) + Hydrogen Ion + Cytidine monophosphate; enzyme: CDP-diacylglycerol--glycerol-3-phosphate 3-phosphatidyltransferase (PGS1)
3. PGP(14:0/15:0) + Water => Phosphate + PG(14:0/15:0); enzyme: Phosphatidylglycerophosphatase GEP4, mitochondrial (GEP4)
4. PG(14:0/15:0) + CDP-DG(15:0/16:1(11Z)) => Cytidine monophosphate + Hydrogen Ion + CL(14:0/15:0/15:0/16:1(11Z)); enzyme: Cardiolipin synthase (CRD1)
5. CL(14:0/15:0/15:0/16:1(11Z)) => 1-MLCL(0:0/14:0/15:0/15:0); enzyme: Cld1p (N1P9W4)
6. 2-MLCL(14:0/15:0/15:0/0:0) => CL(14:0/15:0/15:0/16:1(11Z)); enzyme: Taz1p (N1NWI7)

Proteins
Probable 1-acyl-sn-glycerol-3-phosphate acyltransferase (SLC1, YDL052C, P33333); Glycerol-3-phosphate O-acyltransferase 1 (GPT1, YBL011W, P32784); Glycerol-3-phosphate O-acyltransferase 2 (GPT2, YKR067W, P36148); Lysophospholipid acyltransferase (ALE1, YOR175C, Q08548); CDP-diacylglycerol--glycerol-3-phosphate 3-phosphatidyltransferase (PGS1, YCL004W, P25578); Phosphatidate cytidylyltransferase (CDS1, YBR029C, P38221); Cardiolipin synthase (CRD1, YDL142C, Q07560); Lipase 5 (TGL5, YOR081C, Q12043); Lipase 4 (TGL4, YKR089C, P36165); Phosphatidylglycerophosphatase GEP4, mitochondrial (GEP4, YHR100C, P38812); Taz1p (N1NWI7); Cld1p (N1P9W4); Mitochondrial distribution and morphology protein 35 (MDM35, YKL053C-A, O60200); Mitochondrial distribution and morphology protein 10 (MDM10, YAL010C, P18409); Maintenance of mitochondrial morphology protein 1 (MMM1, YLL006W, P41800); Mitochondrial distribution and morphology protein 34 (MDM34, YGL219C, P53083); Phosphatidate cytidylyltransferase, mitochondrial (TAM41, YGR046W, P53230); Protein UPS1, mitochondrial (UPS1, YLR193C, Q05776); Lysophosphatidic acid:oleoyl-CoA acyltransferase 1 (LOA1, YPR139C, Q06508); Mitochondrial distribution and morphology protein 12 (MDM12, YOL009C, Q92328)

Metabolites
Coenzyme A; Glycerol 3-phosphate; Pyrophosphate; LPA(16:0/0:0); Cytidine triphosphate; Palmityl-CoA; Dihydroxyacetone phosphate; Cytidine monophosphate; NADPH; NADP; hexadec-2-enoyl-CoA; palmitoyl-CoA; hydron; water; phosphate; PA(16:0/16:1(9Z)); CL(14:0/15:0/15:0/16:1(11Z)); 1-MLCL(0:0/14:0/15:0/15:0); 2-MLCL(14:0/15:0/15:0/0:0); CDP-DG(14:0/15:0); CDP-DG(15:0/16:1(11Z)); PA(14:0/15:0); PGP(14:0/15:0); PG(14:0/15:0); Glycerone phosphate

Pathway: Cardiolipin Biosynthesis CL(14:0/15:0/15:0/16:1(11Z)) (PW008674)